Pathway: Folate transport and metabolism - Listeria monocytogenes CLIP 80459 (serotype 4b)
KEGG pathway lmc04981
Organism: Listeria monocytogenes CLIP 80459 (serotype 4b) (Prokaryotes > Bacteria > Bacilli > Listeria)
Genes are placed on KEGG's reference pathway by orthology. The organism may not use every step.
Class: Organismal Systems > Digestive system

[Genes]
- Lm4b_01344: Putative 5-formyltetrahydrofolate cyclo-ligase [K01934; EC 6.3.3.2]
- Lm4b_01890: Putative dihydrofolate reductase [K00287; EC 1.5.1.3]
- glyA (Lm4b_02508): Putative glycine hydroxymethyltransferase [K00600; EC 2.1.2.1]
- Lm4b_01891: Putative thymidylate synthase [K00560; EC 2.1.1.45]
